One subsystem of Skeletal Muscle ['T1(81405)'] (ACabbia/tissueModels-distance), a genome-scale metabolic model of an organism or community that the file does not name: 4 reactions and 4 genes.
The model file names no subsystems; reactions are grouped by the subsystem or pathway that their identifiers have in BiGG, VMH, KEGG or MetaCyc, so a group may be only a fragment of its pathway.

reaction | equation | compartment | EC | gene rule | PMID
Desmosterol reductase | desmosterol + H+ + NADPH(4-) => cholesterol + NADP(3-) | endoplasmic reticulum | - | HGNC:2859 | -
mevalonate kinase (atp) cytosol | ATP(4-) + (R)-mevalonate => (R)-5-phosphonatomevalonate(3-) + ADP(3-) + H+ | cytoplasm | - | HGNC:7530 | -
phosphomevalonate kinase, cytosol | (R)-5-phosphonatomevalonate(3-) + ATP(4-) => (R)-5-diphosphomevalonic acid + ADP(3-) | cytoplasm | - | HGNC:9141 | -
diphosphomevalonate decarboxylase, cytosol | (R)-5-diphosphomevalonic acid + ATP(4-) => ADP(3-) + CO2 + isopentenyl diphosphate(3-) + phosphate | cytoplasm | - | HGNC:7529 | -

Genes: HGNC:7529, HGNC:2859, HGNC:7530, HGNC:9141

Subsystem: Squalene and cholesterol synthesis